De Novo Triacylglycerol Biosynthesis TG(10:0/a-25:0/i-20:0) (SMP0032061, PW032960)

Organism: Homo sapiens
Category: Metabolic

Steps:
1. NADH + Dihydroxyacetone phosphate + Hydrogen Ion => NAD + Glycerol 3-phosphate; catalyst: Glycerol-3-phosphate dehydrogenase [NAD(+)], cytoplasmic (GPD1)
2. Decanoyl-CoA + Glycerol 3-phosphate => Coenzyme A + LPA(10:0/0:0); catalyst: Glycerol-3-phosphate acyltransferase 1, mitochondrial (GPAM)
3. Anteisopentacosanoyl-CoA + LPA(10:0/0:0) => Coenzyme A + PA(10:0/a-25:0); catalyst: 1-acyl-sn-glycerol-3-phosphate acyltransferase alpha (AGPAT1)
4. Water + PA(10:0/a-25:0) => DG(10:0/a-25:0/0:0) + Phosphate; catalyst: Phosphatidate phosphatase LPIN1 (LPIN1)
5. Isoeicosanoyl-CoA + DG(10:0/a-25:0/0:0) => Coenzyme A + TG(10:0/a-25:0/i-20:0); catalyst: Diacylglycerol O-acyltransferase 1 (DGAT1)

Linked pathways:
Glycolysis via Dihydroxyacetone phosphate

Proteins:
Glycerol-3-phosphate acyltransferase 1, mitochondrial (GPAM, Q9HCL2); Glycerol-3-phosphate dehydrogenase [NAD(+)], cytoplasmic (GPD1, P21695); 1-acyl-sn-glycerol-3-phosphate acyltransferase alpha (AGPAT1, Q99943); Diacylglycerol O-acyltransferase 1 (DGAT1, O75907); Phosphatidate phosphatase LPIN1 (LPIN1, Q14693)

Metabolites:
Anteisopentacosanoyl-CoA; Coenzyme A; DG(10:0/a-25:0/0:0); Decanoyl-CoA; Dihydroxyacetone phosphate; Glycerol 3-phosphate; Hydrogen Ion; Isoeicosanoyl-CoA; LPA(10:0/0:0); NAD; NADH; PA(10:0/a-25:0); Phosphate; TG(10:0/a-25:0/i-20:0); Water

Summary:
A triglyceride (TG, triacylglycerol, TAG, or triacylglyceride) is an ester derived from glycerol and three fatty acids. Triglycerides are the main constituents of body fat in humans and other animals, as well as vegetable fat. They are also present in the blood to enable the bidirectional transference of adipose fat and blood glucose from the liver, and are a major component of human skin oils. (Wikipedia) De novo biosynthesis of triglycerides is also known as the phosphatidic acid pathway, and it is mainly associated with the liver and adipose tissue. All membrane-localized enzymes are coloured dark green in the image. First, dihydroxyacetone phosphate (or glycerone phosphate) from glycolysis is used by the cytosolic enzyme glycerol-3-phosphate dehydrogenase [NAD(+)] to synthesize sn-glycerol 3-phosphate. Second, the mitochondrial outer membrane enzyme glycerol-3-phosphate acyltransferase esterifies an acyl-group to the sn-1 position of sn-glycerol 3-phosphate to form 1-acyl-sn-glycerol 3-phosphate (lysophosphatidic acid or LPA). The next three steps are localized to the endoplasmic reticulum membrane. The enzyme 1-acyl-sn-glycerol-3-phosphate acyltransferase converts LPA into phosphatidic acid (1,2-diacyl-sn-glycerol 3-phosphate) by esterifying an acyl-group to the sn-2 position of the glycerol backbone. Next, magnesium-dependent phosphatidate phosphatase catalyzes the conversion of phosphatidic acid into diacylglycerol. Last, the enzyme diacylglycerol O-acyltransferase synthesizes triacylglycerol from diacylglycerol and a fatty acyl-CoA.

References:
PMID 18238778, PMID 21873652, PMID 16214399, PMID 8944226, PMID 24549054, PMID 7772607, PMID 14702039, PMID 17974005